Results_151012_glucose_0.25_iMM904_NADcorrected_1127_FTHFLm_YPD (tlawrence3/Tasmanian-Devil): Sterol Biosynthesis
Organism: Saccharomyces cerevisiae S288C
7 reactions and 5 genes.
The model file names no subsystems; reactions are grouped by the subsystem or pathway that their identifiers have in BiGG, VMH, KEGG or MetaCyc, so a group may be only a fragment of its pathway.

- Coenzyme_A + R Mevalonate + 2 NADP+ <-> 2 H + Hydroxymethylglutaryl_CoA + 2 Nicotinamide adenine dinucleotide phosphate reduced in the cytosol. Hydroxymethylglutaryl CoA reductase (EC 1.1.1.34), encoded by HMG2 [YLR450W] or HMG1 [YML075C].
- ATP + R Mevalonate -> R 5 Phosphomevalonate + ADP + H in the cytosol. Mevalonate kinase  atp (EC 2.7.1.36), encoded by ERG12 [YMR208W].
- R 5 Phosphomevalonate + ATP -> R 5 Diphosphomevalonate + ADP in the cytosol. Phosphomevalonate kinase (EC 2.7.4.2), encoded by ERG8 [YMR220W].
- R 5 Diphosphomevalonate + ATP -> ADP + CO2 + Isopentenyl_diphosphate + Phosphate in the cytosol. Diphosphomevalonate decarboxylase (EC 4.1.1.33), encoded by MVD1 [YNR043W].
- CTP + R Mevalonate -> R 5 Phosphomevalonate + CDP + H in the cytosol. Mevalonate kinase  ctp (EC 2.7.1.36), encoded by ERG12 [YMR208W].
- GTP + R Mevalonate -> R 5 Phosphomevalonate + GDP + H in the cytosol. Mevalonate kinase  gtp (EC 2.7.1.36), encoded by ERG12 [YMR208W].
- R Mevalonate + UTP -> R 5 Phosphomevalonate + H + UDP in the cytosol. Mevalonate kinase  utp (EC 2.7.1.36), encoded by ERG12 [YMR208W].

Genes: MVD1, HMG2, HMG1, ERG12, ERG8